# Cardiolipin Biosynthesis CL(14:0/18:0/18:2(9Z,12Z)/20:3(5Z,8Z,11Z)) (SMP0083028, PW084046)

Organism: Caenorhabditis elegans
Category: Metabolic

## Summary
Cardiolipin (CL) is an important component of the inner mitochondrial membrane where it constitutes about 20% of the total lipid composition. It is essential for the optimal function of numerous enzymes that are involved in mitochondrial energy metabolism (Wikipedia). Cardiolipin biosynthesis occurs mainly in the mitochondria, but there also exists an alternative synthesis route for CDP-diacylglycerol that takes place in the endoplasmic reticulum. This second route may supplement this pathway. All membrane-localized enzymes are coloured dark green in the image. First, dihydroxyacetone phosphate (or glycerone phosphate) from glycolysis is used by the cytosolic enzyme glycerol-3-phosphate dehydrogenase [NAD(+)] to synthesize sn-glycerol 3-phosphate. Second, the mitochondrial outer membrane enzyme glycerol-3-phosphate acyltransferase esterifies an acyl-group to the sn-1 position of sn-glycerol 3-phosphate to form 1-acyl-sn-glycerol 3-phosphate (lysophosphatidic acid or LPA). Third, the enzyme 1-acyl-sn-glycerol-3-phosphate acyltransferase converts LPA into phosphatidic acid (PA or 1,2-diacyl-sn-glycerol 3-phosphate) by esterifying an acyl-group to the sn-2 position of the glycerol backbone. PA is then transferred to the inner mitochondrial membrane to continue cardiolipin synthesis. Fourth, magnesium-dependent phosphatidate cytidylyltransferase catalyzes the conversion of PA into CDP-diacylglycerol. Fifth, CDP-diacylglycerol--glycerol-3-phosphate 3-phosphatidyltransferase synthesizes phosphatidylglycerophosphate (PGP). Sixth, phosphatidylglycerophosphatase and protein-tyrosine phosphatase dephosphorylates PGP to form phosphatidylglycerol (PG). Last, cardiolipin synthase catalyzes the synthesis of cardiolipin by transferring a phosphatidyl group from a second CDP-diacylglycerol to PG.

## Reactions and transport
1. NADH + Dihydroxyacetone phosphate + Hydrogen Ion => NAD + Glycerol 3-phosphate; catalysed by Glycerol-3-phosphate dehydrogenase [NAD(+)], cytoplasmic (gpdh-2)
2. Tetradecanoyl-CoA + Glycerol 3-phosphate => Coenzyme A + LPA(14:0/0:0); catalysed by Probable glycerol-3-phosphate acyltransferase, mitochondrial (acl-6)
3. Stearoyl-CoA + LPA(14:0/0:0) => Coenzyme A + PA(14:0/18:0); catalysed by Putative 1-acyl-sn-glycerol-3-phosphate acyltransferase acl-1 (acl-1)
4. Transport: PA(14:0/18:0) [Mitochondrial Outer Membrane] => PA(14:0/18:0) [Mitochondrial Inner Membrane]
5. Cytidine triphosphate + PA(14:0/18:0) => CDP-DG(14:0/18:0) + Pyrophosphate; catalysed by Phosphatidate cytidylyltransferase (cdgs-1); EC 2.7.7.41
6. CDP-DG(14:0/18:0) + Glycerol 3-phosphate => Cytidine monophosphate + PGP(14:0/18:0); catalysed by CDP-diacylglycerol--glycerol-3-phosphate 3-phosphatidyltransferase (pgs-1); EC 2.7.8.5
7. Water + PGP(14:0/18:0) => PG(14:0/18:0) + Phosphate; catalysed by Uncharacterized protein (F13D11.3)
8. CDP-DG(18:2(9Z,12Z)/20:3(5Z,8Z,11Z)) + PG(14:0/18:0) => Cytidine monophosphate + CL(14:0/18:0/18:2(9Z,12Z)/20:3(5Z,8Z,11Z)); catalysed by Probable cardiolipin synthase (CMP-forming) (crls-1)

## Linked pathways
Glycolysis via Dihydroxyacetone phosphate

## Proteins
Probable glycerol-3-phosphate dehydrogenase 2 (gpdh-2, P34517); Probable cardiolipin synthase (CMP-forming) (crls-1, O01916); Uncharacterized protein (F13D11.3, Q19388); CDP-diacylglycerol--glycerol-3-phosphate 3-phosphatidyltransferase (pgs-1, Q9BL79); Phosphatidate cytidylyltransferase (cdgs-1, P53439); Putative 1-acyl-sn-glycerol-3-phosphate acyltransferase acl-1 (acl-1, Q93841); Probable glycerol-3-phosphate acyltransferase, mitochondrial (acl-6, Q22949)

## Metabolites
CDP-DG(14:0/18:0); CDP-DG(18:2(9Z,12Z)/20:3(5Z,8Z,11Z)); CL(14:0/18:0/18:2(9Z,12Z)/20:3(5Z,8Z,11Z)); Coenzyme A; Cytidine monophosphate; Cytidine triphosphate; Dihydroxyacetone phosphate; Glycerol 3-phosphate; Hydrogen Ion; LPA(14:0/0:0); NAD; NADH; PA(14:0/18:0); PG(14:0/18:0); PGP(14:0/18:0); Phosphate; Pyrophosphate; Stearoyl-CoA; Tetradecanoyl-CoA; Water